Pathway: Biosynthesis of secondary metabolites - Pseudomonas xantholysinigenes (part 1 of 3)
KEGG pathway pxn01110
Organism: Pseudomonas xantholysinigenes (Prokaryotes > Bacteria > other Gammaproteobacteria > Pseudomonas)
The steps and any description are KEGG's general ones. This genome's genes are matched to them by orthology.
Only part of this genome's gene assignments is listed here.
Class: Pathway map

Valine/isoleucine biosynthesis, pyruvate => valine / 2-oxobutanoate => isoleucine (module M00019, complete in this genome)
1) Pyruvate <=> (S)-2-Acetolactate. (S)-2-Acetolactate + CO2 <=> 2 Pyruvate (R00226, EC 2.2.1.6). Catalysed by acetolactate synthase I/II/III large subunit: HU772_003685, HU772_005185, HU772_006010; acetolactate synthase I/III small subunit: ilvN (HU772_003690).
2) (S)-2-Acetolactate <=> 3-Hydroxy-3-methyl-2-oxobutanoic acid (R05071, EC 1.1.1.86). Catalysed by ketol-acid reductoisomerase: ilvC (HU772_003695).
3) 3-Hydroxy-3-methyl-2-oxobutanoic acid <=> (R)-2,3-Dihydroxy-3-methylbutanoate. (R)-2,3-Dihydroxy-3-methylbutanoate + NADP+ <=> 3-Hydroxy-3-methyl-2-oxobutanoic acid + NADPH + H+ (R04440, EC 1.1.1.86). Catalysed by ketol-acid reductoisomerase: ilvC.
Alternative to steps 2-3: (S)-2-Acetolactate => (R)-2,3-Dihydroxy-3-methylbutanoate. (R)-2,3-Dihydroxy-3-methylbutanoate + NADP+ <=> (S)-2-Acetolactate + NADPH + H+ (R04439, EC 1.1.1.86). Catalysed by ketol-acid reductoisomerase: ilvC.
4) (R)-2,3-Dihydroxy-3-methylbutanoate <=> 3-Methyl-2-oxobutanoic acid. (R)-2,3-Dihydroxy-3-methylbutanoate <=> 3-Methyl-2-oxobutanoic acid + H2O (R04441, EC 4.2.1.9). Catalysed by dihydroxy-acid dehydratase: ilvD (HU772_023485).
5) 3-Methyl-2-oxobutanoic acid <=> L-Valine. L-Valine + 2-Oxoglutarate <=> 3-Methyl-2-oxobutanoic acid + L-Glutamate (R01214, EC 2.6.1.42). Catalysed by branched-chain amino acid aminotransferase: HU772_014175.
6) New starting compound: 2-Oxobutanoate <=> (S)-2-Aceto-2-hydroxybutanoate. Pyruvate + 2-Oxobutanoate <=> (S)-2-Aceto-2-hydroxybutanoate + CO2 (R08648, EC 2.2.1.6). Catalysed by acetolactate synthase I/II/III large subunit: HU772_003685, HU772_005185, HU772_006010; acetolactate synthase I/III small subunit: ilvN.
7) (S)-2-Aceto-2-hydroxybutanoate <=> (R)-3-Hydroxy-3-methyl-2-oxopentanoate (R05069, EC 1.1.1.86). Catalysed by ketol-acid reductoisomerase: ilvC.
8) (R)-3-Hydroxy-3-methyl-2-oxopentanoate <=> (R)-2,3-Dihydroxy-3-methylpentanoate. (R)-2,3-Dihydroxy-3-methylpentanoate + NADP+ <=> (R)-3-Hydroxy-3-methyl-2-oxopentanoate + NADPH + H+ (R05068, EC 1.1.1.86). Catalysed by ketol-acid reductoisomerase: ilvC.
9) (R)-2,3-Dihydroxy-3-methylpentanoate <=> (S)-3-Methyl-2-oxopentanoic acid. (R)-2,3-Dihydroxy-3-methylpentanoate <=> (S)-3-Methyl-2-oxopentanoic acid + H2O (R05070, EC 4.2.1.9). Catalysed by dihydroxy-acid dehydratase: ilvD.
10) (S)-3-Methyl-2-oxopentanoic acid <=> L-Isoleucine. L-Isoleucine + 2-Oxoglutarate <=> (S)-3-Methyl-2-oxopentanoic acid + L-Glutamate (R02199, EC 2.6.1.42). Catalysed by branched-chain amino acid aminotransferase: HU772_014175.

Histidine biosynthesis, PRPP => histidine (module M00026, complete in this genome)
1) 5-Phospho-alpha-D-ribose 1-diphosphate <=> 1-(5-Phospho-D-ribosyl)-ATP. 1-(5-Phospho-D-ribosyl)-ATP + Diphosphate <=> ATP + 5-Phospho-alpha-D-ribose 1-diphosphate (R01071, EC 2.4.2.17). Catalysed by ATP phosphoribosyltransferase: HU772_019980; ATP phosphoribosyltransferase regulatory subunit: HU772_022285.
2) 1-(5-Phospho-D-ribosyl)-ATP <=> Phosphoribosyl-AMP. 1-(5-Phospho-D-ribosyl)-ATP + H2O <=> Phosphoribosyl-AMP + Diphosphate (R04035, EC 3.6.1.31). Catalysed by phosphoribosyl-ATP pyrophosphohydrolase: HU772_022915.
3) Phosphoribosyl-AMP <=> 5-(5-Phospho-D-ribosylaminoformimino)-1-(5-phosphoribosyl)-imidazole-4-carboxamide. Phosphoribosyl-AMP + H2O <=> 5-(5-Phospho-D-ribosylaminoformimino)-1-(5-phosphoribosyl)-imidazole-4-carboxamide (R04037, EC 3.5.4.19). Catalysed by phosphoribosyl-AMP cyclohydrolase: hisI (HU772_022920).
4) 5-(5-Phospho-D-ribosylaminoformimino)-1-(5-phosphoribosyl)-imidazole-4-carboxamide <=> N-(5'-Phospho-D-1'-ribulosylformimino)-5-amino-1-(5''-phospho-D-ribosyl)-4-imidazolecarboxamide (R04640, EC 5.3.1.16). Catalysed by phosphoribosylformimino-5-aminoimidazole carboxamide ribotide isomerase: hisA (HU772_001580).
5) N-(5'-Phospho-D-1'-ribulosylformimino)-5-amino-1-(5''-phospho-D-ribosyl)-4-imidazolecarboxamide <=> D-erythro-1-(Imidazol-4-yl)glycerol 3-phosphate. N-(5'-Phospho-D-1'-ribulosylformimino)-5-amino-1-(5''-phospho-D-ribosyl)-4-imidazolecarboxamide + L-Glutamine <=> D-erythro-1-(Imidazol-4-yl)glycerol 3-phosphate + 1-(5'-Phosphoribosyl)-5-amino-4-imidazolecarboxamide + L-Glutamate (R04558, EC 4.3.2.10). Catalysed by imidazole glycerol-phosphate synthase subunit HisF: hisF (HU772_001585); imidazole glycerol-phosphate synthase subunit HisH: hisH (HU772_001570).
6) D-erythro-1-(Imidazol-4-yl)glycerol 3-phosphate <=> 3-(Imidazol-4-yl)-2-oxopropyl phosphate. D-erythro-1-(Imidazol-4-yl)glycerol 3-phosphate <=> 3-(Imidazol-4-yl)-2-oxopropyl phosphate + H2O (R03457, EC 4.2.1.19). Catalysed by imidazoleglycerol-phosphate dehydratase: hisB (HU772_001565).
7) 3-(Imidazol-4-yl)-2-oxopropyl phosphate <=> L-Histidinol phosphate. L-Histidinol phosphate + 2-Oxoglutarate <=> 3-(Imidazol-4-yl)-2-oxopropyl phosphate + L-Glutamate (R03243, EC 2.6.1.9). Catalysed by histidinol-phosphate aminotransferase: hisC (HU772_019970).
8) L-Histidinol phosphate <=> L-Histidinol. L-Histidinol phosphate + H2O <=> L-Histidinol + Orthophosphate (R03013, EC 3.1.3.15). Catalysed by histidinol-phosphatase: hisN (HU772_012780).
9) L-Histidinol <=> L-Histidinal. L-Histidinol + NAD+ <=> L-Histidinal + NADH + H+ (R03012, EC 1.1.1.23). Catalysed by histidinol dehydrogenase: hisD (HU772_019975).
10) L-Histidinal <=> L-Histidine. L-Histidinal + H2O + NAD+ <=> L-Histidine + NADH + H+ (R01163, EC 1.1.1.23). Catalysed by histidinol dehydrogenase: hisD.

Heme biosynthesis, plants and bacteria, glutamate => heme (module M00121, complete in this genome)
1) L-Glutamate <=> L-Glutamyl-tRNA(Glu). tRNA(Glu) + L-Glutamate + ATP <=> L-Glutamyl-tRNA(Glu) + Diphosphate + AMP (R05578, EC 6.1.1.17). Catalysed by glutamyl-tRNA synthetase: gltX (HU772_007635).
2) L-Glutamyl-tRNA(Glu) <=> (S)-4-Amino-5-oxopentanoate. L-Glutamyl-tRNA(Glu) + NADPH + H+ <=> (S)-4-Amino-5-oxopentanoate + tRNA(Glu) + NADP+ (R04109, EC 1.2.1.70). Catalysed by glutamyl-tRNA reductase: hemA (HU772_021010).
3) (S)-4-Amino-5-oxopentanoate <=> 5-Aminolevulinate. 5-Aminolevulinate <=> (S)-4-Amino-5-oxopentanoate (R02272, EC 5.4.3.8). Catalysed by glutamate-1-semialdehyde 2,1-aminomutase: hemL (HU772_003135).
4) 5-Aminolevulinate <=> Porphobilinogen. 2 5-Aminolevulinate <=> Porphobilinogen + 2 H2O (R00036, EC 4.2.1.24). Catalysed by porphobilinogen synthase: hemB (HU772_023995).
5) Porphobilinogen <=> Hydroxymethylbilane. 4 Porphobilinogen + H2O <=> Hydroxymethylbilane + 4 Ammonia (R00084, EC 2.5.1.61). Catalysed by hydroxymethylbilane synthase: hemC (HU772_000800).
6) Hydroxymethylbilane <=> Uroporphyrinogen III. Hydroxymethylbilane <=> Uroporphyrinogen III + H2O (R03165, EC 4.2.1.75). Catalysed by uroporphyrinogen-III synthase: HU772_000805.
7) Uroporphyrinogen III <=> Coproporphyrinogen III. Uroporphyrinogen III <=> Coproporphyrinogen III + 4 CO2 (R03197, EC 4.1.1.37). Catalysed by uroporphyrinogen decarboxylase: hemE (HU772_023215).
8) Coproporphyrinogen III <=> Protoporphyrinogen IX. Coproporphyrinogen III + Oxygen <=> Protoporphyrinogen IX + 2 CO2 + 2 H2O (R03220, EC 1.3.3.3). Catalysed by coproporphyrinogen III oxidase: hemF (HU772_000155). Alternatively: Coproporphyrinogen III + 2 S-Adenosyl-L-methionine <=> Protoporphyrinogen IX + 2 CO2 + 2 L-Methionine + 2 5'-Deoxyadenosine (R06895, EC 1.3.98.3). Catalysed by oxygen-independent coproporphyrinogen III oxidase: hemN (HU772_016645).
9) Protoporphyrinogen IX => Protoporphyrin. Protoporphyrinogen IX + 3 Acceptor <=> Protoporphyrin + 3 Reduced acceptor (R12605, EC 1.3.99.-). Catalysed by protoporphyrinogen IX oxidase: hemJ (HU772_002310).
10) Protoporphyrin <=> Heme. Protoporphyrin + Fe2+ <=> Heme + 2 H+ (R00310, EC 4.98.1.1). Catalysed by protoporphyrin/coproporphyrin ferrochelatase: hemH (HU772_020950).

Riboflavin biosynthesis, plants and bacteria, GTP => riboflavin/FMN/FAD (module M00125, complete in this genome)
1) GTP <=> 2,5-Diamino-6-(5-phospho-D-ribosylamino)pyrimidin-4(3H)-one. GTP + 4 H2O <=> Formate + 2,5-Diamino-6-(5-phospho-D-ribosylamino)pyrimidin-4(3H)-one + 2 Orthophosphate (R00425, EC 3.5.4.25). Catalysed by GTP cyclohydrolase II: ribA (HU772_002800), HU772_015180; 3,4-dihydroxy 2-butanone 4-phosphate synthase / GTP cyclohydrolase II: ribB (HU772_002770).
2) 2,5-Diamino-6-(5-phospho-D-ribosylamino)pyrimidin-4(3H)-one <=> 5-Amino-6-(5'-phosphoribosylamino)uracil. 2,5-Diamino-6-(5-phospho-D-ribosylamino)pyrimidin-4(3H)-one + H2O <=> 5-Amino-6-(5'-phosphoribosylamino)uracil + Ammonia (R03459, EC 3.5.4.26). Catalysed by diaminohydroxyphosphoribosylaminopyrimidine deaminase / 5-amino-6-(5-phosphoribosylamino)uracil reductase: ribD (HU772_002760), ribD (HU772_015165).
3) 5-Amino-6-(5'-phosphoribosylamino)uracil <=> 5-Amino-6-(5'-phospho-D-ribitylamino)uracil. 5-Amino-6-(5'-phospho-D-ribitylamino)uracil + NADP+ <=> 5-Amino-6-(5'-phosphoribosylamino)uracil + NADPH + H+ (R03458, EC 1.1.1.193). Catalysed by diaminohydroxyphosphoribosylaminopyrimidine deaminase / 5-amino-6-(5-phosphoribosylamino)uracil reductase: ribD.
4) 5-Amino-6-(5'-phospho-D-ribitylamino)uracil <=> 5-Amino-6-(1-D-ribitylamino)uracil. 5-Amino-6-(5'-phospho-D-ribitylamino)uracil + H2O <=> 5-Amino-6-(1-D-ribitylamino)uracil + Orthophosphate (R07280, EC 3.1.3.104). Catalysed by FMN hydrolase / 5-amino-6-(5-phospho-D-ribitylamino)uracil phosphatase: HU772_000720.
5) New starting compound: D-Ribulose 5-phosphate <=> L-3,4-Dihydroxybutan-2-one 4-phosphate. D-Ribulose 5-phosphate <=> L-3,4-Dihydroxybutan-2-one 4-phosphate + Formate (R07281, EC 4.1.99.12). Catalysed by 3,4-dihydroxy 2-butanone 4-phosphate synthase: ribB (HU772_002850); 3,4-dihydroxy 2-butanone 4-phosphate synthase / GTP cyclohydrolase II: ribB.
6) 5-Amino-6-(1-D-ribitylamino)uracil + L-3,4-Dihydroxybutan-2-one 4-phosphate <=> 6,7-Dimethyl-8-(D-ribityl)lumazine. 5-Amino-6-(1-D-ribitylamino)uracil + L-3,4-Dihydroxybutan-2-one 4-phosphate <=> 6,7-Dimethyl-8-(D-ribityl)lumazine + 2 H2O + Orthophosphate (R04457, EC 2.5.1.78). Catalysed by 6,7-dimethyl-8-ribityllumazine synthase: ribE (HU772_002775).
7) 6,7-Dimethyl-8-(D-ribityl)lumazine <=> Riboflavin. 2 6,7-Dimethyl-8-(D-ribityl)lumazine <=> Riboflavin + 5-Amino-6-(1-D-ribitylamino)uracil (R00066, EC 2.5.1.9). Catalysed by riboflavin synthase: HU772_002765.
8) Riboflavin <=> FMN. ATP + Riboflavin <=> ADP + FMN (R00549, EC 2.7.1.26). Catalysed by riboflavin kinase / FMN adenylyltransferase: ribF (HU772_003765).
9) FMN <=> FAD. ATP + FMN <=> Diphosphate + FAD (R00161, EC 2.7.7.2). Catalysed by riboflavin kinase / FMN adenylyltransferase: ribF.

Ubiquinone biosynthesis, prokaryotes, chorismate (+ polyprenyl-PP) => ubiquinol (module M00117, complete in this genome)
1) Chorismate <=> 4-Hydroxybenzoate. 4-Hydroxybenzoate + Pyruvate <=> Chorismate (R01302, EC 4.1.3.40). Catalysed by chorismate lyase: HU772_024495.
2) 4-Hydroxybenzoate + all-trans-Polyprenyl diphosphate <=> 4-Hydroxy-3-polyprenylbenzoate. all-trans-Polyprenyl diphosphate + 4-Hydroxybenzoate <=> 4-Hydroxy-3-polyprenylbenzoate + Diphosphate (R05000, EC 2.5.1.39). Catalysed by 4-hydroxybenzoate polyprenyltransferase: ubiA (HU772_024500).
3) 4-Hydroxy-3-polyprenylbenzoate <=> 2-Polyprenylphenol. 2-Polyprenylphenol + CO2 <=> 4-Hydroxy-3-polyprenylbenzoate (R04985, EC 4.1.1.98). Catalysed by 4-hydroxy-3-polyprenylbenzoate decarboxylase: ubiD (HU772_023970); flavin prenyltransferase: ubiX (HU772_002950).
4) 2-Polyprenylphenol <=> 2-Polyprenyl-6-hydroxyphenol. 2-Polyprenylphenol + NADPH + H+ + Oxygen <=> 2-Polyprenyl-6-hydroxyphenol + NADP+ + H2O (R08768, EC 1.14.13.240). Catalysed by 2-polyprenylphenol 6-hydroxylase: HU772_001090.
5) 2-Polyprenyl-6-hydroxyphenol <=> 2-Polyprenyl-6-methoxyphenol. 2-Polyprenyl-6-hydroxyphenol + S-Adenosyl-L-methionine <=> 2-Polyprenyl-6-methoxyphenol + S-Adenosyl-L-homocysteine (R08769, EC 2.1.1.222). Catalysed by 2-polyprenyl-6-hydroxyphenyl methylase / 3-demethylubiquinone-9 3-methyltransferase: ubiG (HU772_006765).
6) 2-Polyprenyl-6-methoxyphenol <=> 2-Methoxy-6-all-trans-polyprenyl-1,4-benzoquinol. 2-Polyprenyl-6-methoxyphenol + Oxygen <=> 2-Methoxy-6-all-trans-polyprenyl-1,4-benzoquinol + H2O (R12658, EC 1.14.13.-). Catalysed by 2-octaprenyl-6-methoxyphenol hydroxylase: ubiH (HU772_001080).
7) 2-Methoxy-6-all-trans-polyprenyl-1,4-benzoquinol <=> 5-Methoxy-2-methyl-3-(all-trans-polyprenyl)benzene-1,4-diol. S-Adenosyl-L-methionine + 2-Methoxy-6-all-trans-polyprenyl-1,4-benzoquinol <=> S-Adenosyl-L-homocysteine + 5-Methoxy-2-methyl-3-(all-trans-polyprenyl)benzene-1,4-diol (R09737, EC 2.1.1.201). Catalysed by demethylmenaquinone methyltransferase / 2-methoxy-6-polyprenyl-1,4-benzoquinol methylase: ubiE (HU772_022935).
8) 5-Methoxy-2-methyl-3-(all-trans-polyprenyl)benzene-1,4-diol <=> 3-Demethylubiquinol. 5-Methoxy-2-methyl-3-(all-trans-polyprenyl)benzene-1,4-diol + Reduced acceptor + Oxygen <=> 3-Demethylubiquinol + Acceptor + H2O (R12067, EC 1.14.99.60). Catalysed by 3-demethoxyubiquinol 3-hydroxylase: coq7 (HU772_002290).
9) 3-Demethylubiquinol <=> Ubiquinol. S-Adenosyl-L-methionine + 3-Demethylubiquinol <=> S-Adenosyl-L-homocysteine + Ubiquinol (R12657, EC 2.1.1.64). Catalysed by 2-polyprenyl-6-hydroxyphenyl methylase / 3-demethylubiquinone-9 3-methyltransferase: ubiG.

Siroheme biosynthesis, glutamyl-tRNA => siroheme (module M00846, complete in this genome)
1) L-Glutamyl-tRNA(Glu) <=> (S)-4-Amino-5-oxopentanoate. Reaction R04109 (hemA), as in step 2 of module M00121.
2) (S)-4-Amino-5-oxopentanoate <=> 5-Aminolevulinate. Reaction R02272 (hemL), as in step 3 of module M00121.
3) 5-Aminolevulinate <=> Porphobilinogen. Reaction R00036 (hemB), as in step 4 of module M00121.
4) Porphobilinogen <=> Hydroxymethylbilane. Reaction R00084 (hemC), as in step 5 of module M00121.
5) Hydroxymethylbilane <=> Uroporphyrinogen III. Reaction R03165 (HU772_000805), as in step 6 of module M00121.
6) Uroporphyrinogen III <=> Precorrin 2. 2 S-Adenosyl-L-methionine + Uroporphyrinogen III <=> 2 S-Adenosyl-L-homocysteine + Precorrin 2 (R03194, EC 2.1.1.107). Catalysed by uroporphyrin-III C-methyltransferase / precorrin-2 dehydrogenase / sirohydrochlorin ferrochelatase: cysG (HU772_010040); uroporphyrin-III C-methyltransferase: HU772_000810.
7) Precorrin 2 <=> Sirohydrochlorin. Precorrin 2 + NAD+ <=> Sirohydrochlorin + NADH + H+ (R03947, EC 1.3.1.76). Catalysed by uroporphyrin-III C-methyltransferase / precorrin-2 dehydrogenase / sirohydrochlorin ferrochelatase: cysG.
8) Sirohydrochlorin <=> Siroheme. Siroheme + 2 H+ <=> Fe2+ + Sirohydrochlorin (R02864, EC 4.99.1.4). Catalysed by uroporphyrin-III C-methyltransferase / precorrin-2 dehydrogenase / sirohydrochlorin ferrochelatase: cysG.

Shikimate pathway, phosphoenolpyruvate + erythrose-4P => chorismate (module M00022, complete in this genome)
1) Phosphoenolpyruvate + D-Erythrose 4-phosphate <=> 2-Dehydro-3-deoxy-D-arabino-heptonate 7-phosphate. Phosphoenolpyruvate + D-Erythrose 4-phosphate + H2O <=> 2-Dehydro-3-deoxy-D-arabino-heptonate 7-phosphate + Orthophosphate (R01826, EC 2.5.1.54). Catalysed by 3-deoxy-7-phosphoheptulonate synthase: HU772_007295, HU772_008910, HU772_011725.
2) 2-Dehydro-3-deoxy-D-arabino-heptonate 7-phosphate <=> 3-Dehydroquinate. 2-Dehydro-3-deoxy-D-arabino-heptonate 7-phosphate <=> 3-Dehydroquinate + Orthophosphate (R03083, EC 4.2.3.4). Catalysed by 3-dehydroquinate synthase: aroB (HU772_023235).
3) 3-Dehydroquinate <=> 3-Dehydroshikimate. 3-Dehydroquinate <=> 3-Dehydroshikimate + H2O (R03084, EC 4.2.1.10). Catalysed by 3-dehydroquinate dehydratase II: aroQ (HU772_012930), aroQ (HU772_021905).
4) 3-Dehydroshikimate <=> Shikimate. Shikimate + NADP+ <=> 3-Dehydroshikimate + NADPH + H+ (R02413, EC 1.1.1.25). Catalysed by shikimate dehydrogenase: aroE (HU772_000160), HU772_013070.
5) Shikimate <=> Shikimate 3-phosphate. ATP + Shikimate <=> ADP + Shikimate 3-phosphate (R02412, EC 2.7.1.71). Catalysed by shikimate kinase: aroK (HU772_023240).
6) Shikimate 3-phosphate <=> 5-O-(1-Carboxyvinyl)-3-phosphoshikimate. Phosphoenolpyruvate + Shikimate 3-phosphate <=> Orthophosphate + 5-O-(1-Carboxyvinyl)-3-phosphoshikimate (R03460, EC 2.5.1.19). Catalysed by cyclohexadieny/prephenate dehydrogenase / 3-phosphoshikimate 1-carboxyvinyltransferase: HU772_006795.
7) 5-O-(1-Carboxyvinyl)-3-phosphoshikimate <=> Chorismate. 5-O-(1-Carboxyvinyl)-3-phosphoshikimate <=> Chorismate + Orthophosphate (R01714, EC 4.2.3.5). Catalysed by chorismate synthase: aroC (HU772_007095).

Tryptophan biosynthesis, chorismate => tryptophan (module M00023, complete in this genome)
1) Chorismate <=> Anthranilate. Chorismate + Ammonia <=> Anthranilate + Pyruvate + H2O (R00985, EC 4.1.3.27). Catalysed by anthranilate synthase component I: trpE (HU772_002240); anthranilate synthase component II: HU772_002250. Alternatively: Chorismate + L-Glutamine <=> Anthranilate + Pyruvate + L-Glutamate (R00986, EC 4.1.3.27). Catalysed by anthranilate synthase component I: trpE; anthranilate synthase component II: HU772_002250.
2) Anthranilate <=> N-(5-Phospho-D-ribosyl)anthranilate. N-(5-Phospho-D-ribosyl)anthranilate + Diphosphate <=> Anthranilate + 5-Phospho-alpha-D-ribose 1-diphosphate (R01073, EC 2.4.2.18). Catalysed by anthranilate phosphoribosyltransferase: trpD (HU772_002255).
3) N-(5-Phospho-D-ribosyl)anthranilate <=> 1-(2-Carboxyphenylamino)-1-deoxy-D-ribulose 5-phosphate (R03509, EC 5.3.1.24). Catalysed by phosphoribosylanthranilate isomerase: HU772_007740.
4) 1-(2-Carboxyphenylamino)-1-deoxy-D-ribulose 5-phosphate <=> Indoleglycerol phosphate. 1-(2-Carboxyphenylamino)-1-deoxy-D-ribulose 5-phosphate <=> Indoleglycerol phosphate + CO2 + H2O (R03508, EC 4.1.1.48). Catalysed by indole-3-glycerol phosphate synthase: trpC (HU772_002260).
5) Indoleglycerol phosphate <=> L-Tryptophan. L-Serine + Indoleglycerol phosphate <=> L-Tryptophan + D-Glyceraldehyde 3-phosphate + H2O (R02722, EC 4.2.1.20). Catalysed by tryptophan synthase alpha chain: trpA (HU772_000190); tryptophan synthase beta chain: trpB (HU772_000195).

Threonine biosynthesis, aspartate => homoserine => threonine (module M00018, complete in this genome)
1) L-Aspartate <=> 4-Phospho-L-aspartate. ATP + L-Aspartate <=> ADP + 4-Phospho-L-aspartate (R00480, EC 2.7.2.4). Catalysed by aspartate kinase: HU772_017450.
2) 4-Phospho-L-aspartate <=> L-Aspartate 4-semialdehyde. L-Aspartate 4-semialdehyde + Orthophosphate + NADP+ <=> 4-Phospho-L-aspartate + NADPH + H+ (R02291, EC 1.2.1.11). Catalysed by aspartate-semialdehyde dehydrogenase: asd (HU772_007720).
3) L-Aspartate 4-semialdehyde <=> L-Homoserine. L-Homoserine + NAD+ <=> L-Aspartate 4-semialdehyde + NADH + H+ (R01773, EC 1.1.1.3). Catalysed by homoserine dehydrogenase: HU772_019310. Alternatively: L-Homoserine + NADP+ <=> L-Aspartate 4-semialdehyde + NADPH + H+ (R01775, EC 1.1.1.3). Catalysed by homoserine dehydrogenase: HU772_019310.
4) L-Homoserine <=> O-Phospho-L-homoserine. ATP + L-Homoserine <=> ADP + O-Phospho-L-homoserine (R01771, EC 2.7.1.39). Catalysed by homoserine kinase type II: HU772_000420.
5) O-Phospho-L-homoserine <=> L-Threonine. O-Phospho-L-homoserine + H2O <=> L-Threonine + Orthophosphate (R01466, EC 4.2.3.1). Catalysed by threonine synthase: thrC (HU772_019305).

Leucine biosynthesis, 2-oxoisovalerate => 2-oxoisocaproate (module M00432, complete in this genome)
1) 3-Methyl-2-oxobutanoic acid + Acetyl-CoA <=> alpha-Isopropylmalate. alpha-Isopropylmalate + CoA <=> Acetyl-CoA + 3-Methyl-2-oxobutanoic acid + H2O (R01213, EC 2.3.3.13). Catalysed by 2-isopropylmalate synthase: leuA (HU772_019725).
2) alpha-Isopropylmalate <=> (2R,3S)-3-Isopropylmalate. alpha-Isopropylmalate <=> 2-Isopropylmaleate + H2O (R03968, EC 4.2.1.33). Catalysed by 3-isopropylmalate/(R)-2-methylmalate dehydratase large subunit: leuC (HU772_007705); 3-isopropylmalate/(R)-2-methylmalate dehydratase small subunit: leuD (HU772_007710). Then: (2R,3S)-3-Isopropylmalate <=> 2-Isopropylmaleate + H2O (R04001, EC 4.2.1.33). Catalysed by 3-isopropylmalate/(R)-2-methylmalate dehydratase large subunit: leuC; 3-isopropylmalate/(R)-2-methylmalate dehydratase small subunit: leuD.
3) (2R,3S)-3-Isopropylmalate => 4-Methyl-2-oxopentanoate. (2R,3S)-3-Isopropylmalate + NAD+ <=> (2S)-2-Isopropyl-3-oxosuccinate + NADH + H+ (R04426, EC 1.1.1.85). Catalysed by 3-isopropylmalate dehydrogenase: leuB (HU772_007715). Then: 4-Methyl-2-oxopentanoate + CO2 <=> (2S)-2-Isopropyl-3-oxosuccinate (R01652). Non-enzymatic.

dTDP-L-Rha biosynthesis, Glc-1P => dTDP-L-Rha (module M00793, complete in this genome)
1) D-Glucose 1-phosphate <=> dTDP-glucose. dTTP + D-Glucose 1-phosphate <=> Diphosphate + dTDP-glucose (R02328, EC 2.7.7.24). Catalysed by glucose-1-phosphate thymidylyltransferase: rfbA (HU772_001230), rfbA (HU772_006915).
2) dTDP-glucose <=> dTDP-4-oxo-6-deoxy-D-glucose. dTDP-glucose <=> dTDP-4-oxo-6-deoxy-D-glucose + H2O (R06513, EC 4.2.1.46). Catalysed by dTDP-glucose 4,6-dehydratase: rfbB (HU772_001235), rfbB (HU772_006905).
3) dTDP-4-oxo-6-deoxy-D-glucose <=> dTDP-4-dehydro-beta-L-rhamnose (R06514, EC 5.1.3.13). Catalysed by dTDP-4-dehydrorhamnose 3,5-epimerase: rfbC (HU772_001225), rfbC (HU772_006920).
4) dTDP-4-dehydro-beta-L-rhamnose <=> dTDP-L-rhamnose. dTDP-L-rhamnose + NADP+ <=> dTDP-4-dehydro-beta-L-rhamnose + NADPH + H+ (R02777, EC 1.1.1.133). Catalysed by dTDP-4-dehydrorhamnose reductase: rfbD (HU772_001220), HU772_002685, rfbD (HU772_006910).

Phenylalanine biosynthesis, chorismate => phenylpyruvate => phenylalanine (module M00024, complete in this genome)
1) Chorismate <=> Prephenate (R01715, EC 5.4.99.5). Catalysed by chorismate mutase / prephenate dehydratase: pheA (HU772_006790).
2) Prephenate <=> Phenylpyruvate. Prephenate <=> Phenylpyruvate + H2O + CO2 (R01373, EC 4.2.1.51). Catalysed by chorismate mutase / prephenate dehydratase: pheA.
3) Phenylpyruvate <=> L-Phenylalanine. L-Phenylalanine + 2-Oxoglutarate <=> Phenylpyruvate + L-Glutamate (R00694, EC 2.6.1.1, 2.6.1.57, 2.6.1.9). Catalysed by aspartate aminotransferase: HU772_017545; histidinol-phosphate aminotransferase: hisC; aromatic-amino-acid transaminase: HU772_007615, HU772_014405.

Tyrosine biosynthesis, chorismate => arogenate => tyrosine (module M00040, complete in this genome)
1) Chorismate <=> Prephenate. Reaction R01715 (pheA), as in step 1 of module M00024.
2) Prephenate <=> L-Arogenate. Oxaloacetate + L-Arogenate <=> L-Aspartate + Prephenate (R01731, EC 2.6.1.57). Catalysed by aromatic-amino-acid transaminase: HU772_007615, HU772_014405.
3) L-Arogenate <=> L-Tyrosine. L-Arogenate + NAD+ <=> L-Tyrosine + CO2 + NADH + H+ (R00732, EC 1.3.1.43). Catalysed by cyclohexadieny/prephenate dehydrogenase / 3-phosphoshikimate 1-carboxyvinyltransferase: HU772_006795.

Cysteine biosynthesis, serine => cysteine (module M00021, complete in this genome)
1) L-Serine <=> O-Acetyl-L-serine. L-Serine + Acetyl-CoA <=> O-Acetyl-L-serine + CoA (R00586, EC 2.3.1.30). Catalysed by serine O-acetyltransferase: cysE (HU772_020450), HU772_023940.
2) O-Acetyl-L-serine + Hydrogen sulfide <=> L-Cysteine. O-Acetyl-L-serine + Hydrogen sulfide <=> L-Cysteine + Acetate (R00897, EC 2.5.1.47). Catalysed by cysteine synthase: cysK (HU772_017995).

C5 isoprenoid biosynthesis, non-mevalonate pathway (module M00096, partly present)
1) D-Glyceraldehyde 3-phosphate + Pyruvate <=> 1-Deoxy-D-xylulose 5-phosphate. Pyruvate + D-Glyceraldehyde 3-phosphate <=> 1-Deoxy-D-xylulose 5-phosphate + CO2 (R05636, EC 2.2.1.7). Catalysed by 1-deoxy-D-xylulose-5-phosphate synthase: dxs (HU772_002820).
2) 1-Deoxy-D-xylulose 5-phosphate <=> 2-C-Methyl-D-erythritol 4-phosphate. 2-C-Methyl-D-erythritol 4-phosphate + NADP+ <=> 1-Deoxy-D-xylulose 5-phosphate + NADPH + H+ (R05688, EC 1.1.1.267). Catalysed by 1-deoxy-D-xylulose-5-phosphate reductoisomerase: ispC (HU772_018960).
3) 2-C-Methyl-D-erythritol 4-phosphate <=> 4-(Cytidine 5'-diphospho)-2-C-methyl-D-erythritol. 2-C-Methyl-D-erythritol 4-phosphate + CTP <=> 4-(Cytidine 5'-diphospho)-2-C-methyl-D-erythritol + Diphosphate (R05633, EC 2.7.7.60). Catalysed by 2-C-methyl-D-erythritol 4-phosphate cytidylyltransferase: ispD (HU772_018880).
4) 4-(Cytidine 5'-diphospho)-2-C-methyl-D-erythritol <=> 2-Phospho-4-(cytidine 5'-diphospho)-2-C-methyl-D-erythritol. 4-(Cytidine 5'-diphospho)-2-C-methyl-D-erythritol + ATP <=> 2-Phospho-4-(cytidine 5'-diphospho)-2-C-methyl-D-erythritol + ADP (R05634, EC 2.7.1.148). Catalysed by 4-diphosphocytidyl-2-C-methyl-D-erythritol kinase: ispE (HU772_021035).
5) 2-Phospho-4-(cytidine 5'-diphospho)-2-C-methyl-D-erythritol <=> 2-C-Methyl-D-erythritol 2,4-cyclodiphosphate. 2-Phospho-4-(cytidine 5'-diphospho)-2-C-methyl-D-erythritol <=> 2-C-Methyl-D-erythritol 2,4-cyclodiphosphate + CMP (R05637, EC 4.6.1.12). Catalysed by 2-C-methyl-D-erythritol 2,4-cyclodiphosphate synthase: ispF (HU772_018860).
6) 2-C-Methyl-D-erythritol 2,4-cyclodiphosphate <=> 1-Hydroxy-2-methyl-2-butenyl 4-diphosphate. 2-C-Methyl-D-erythritol 2,4-cyclodiphosphate + 2 Reduced ferredoxin <=> 1-Hydroxy-2-methyl-2-butenyl 4-diphosphate + H2O + 2 Oxidized ferredoxin (R08689, EC 1.17.7.1). Catalysed by (E)-4-hydroxy-3-methylbut-2-enyl-diphosphate synthase: ispG (HU772_020385). Alternatively: 1-Hydroxy-2-methyl-2-butenyl 4-diphosphate + H2O + Oxidized flavodoxin <=> 2-C-Methyl-D-erythritol 2,4-cyclodiphosphate + Reduced flavodoxin (R10859, EC 1.17.7.3). Catalysed by (E)-4-hydroxy-3-methylbut-2-enyl-diphosphate synthase: ispG.
7) 1-Hydroxy-2-methyl-2-butenyl 4-diphosphate <=> Isopentenyl diphosphate. 1-Hydroxy-2-methyl-2-butenyl 4-diphosphate + 2 Reduced ferredoxin + 2 H+ <=> Isopentenyl diphosphate + 2 Oxidized ferredoxin + H2O (R05884, EC 1.17.7.4). Catalysed by 4-hydroxy-3-methylbut-2-en-1-yl diphosphate reductase: ispH (HU772_003785).
8) Isopentenyl diphosphate <=> Dimethylallyl diphosphate. Reaction R01123.

Lysine biosynthesis, DAP aminotransferase pathway, aspartate => lysine (module M00527, partly present)
1) L-Aspartate <=> 4-Phospho-L-aspartate. Reaction R00480 (HU772_017450), as in step 1 of module M00018.
2) 4-Phospho-L-aspartate <=> L-Aspartate 4-semialdehyde. Reaction R02291 (asd), as in step 2 of module M00018.
3) L-Aspartate 4-semialdehyde <=> (2S,4S)-4-Hydroxy-2,3,4,5-tetrahydrodipicolinate. L-Aspartate 4-semialdehyde + Pyruvate <=> (2S,4S)-4-Hydroxy-2,3,4,5-tetrahydrodipicolinate + H2O (R10147, EC 4.3.3.7). Catalysed by 4-hydroxy-tetrahydrodipicolinate synthase: HU772_011170, dapA (HU772_018250).
4) (2S,4S)-4-Hydroxy-2,3,4,5-tetrahydrodipicolinate <=> 2,3,4,5-Tetrahydrodipicolinate. 2,3,4,5-Tetrahydrodipicolinate + NAD+ + H2O <=> (2S,4S)-4-Hydroxy-2,3,4,5-tetrahydrodipicolinate + NADH + H+ (R04198, EC 1.17.1.8). Catalysed by 4-hydroxy-tetrahydrodipicolinate reductase: dapB (HU772_003435). Alternatively: 2,3,4,5-Tetrahydrodipicolinate + NADP+ + H2O <=> (2S,4S)-4-Hydroxy-2,3,4,5-tetrahydrodipicolinate + NADPH + H+ (R04199, EC 1.17.1.8). Catalysed by 4-hydroxy-tetrahydrodipicolinate reductase: dapB.
5) 2,3,4,5-Tetrahydrodipicolinate <=> LL-2,6-Diaminoheptanedioate. Reaction R07613.
6) LL-2,6-Diaminoheptanedioate <=> meso-2,6-Diaminoheptanedioate (R02735, EC 5.1.1.7). Catalysed by diaminopimelate epimerase: dapF (HU772_000735).
7) meso-2,6-Diaminoheptanedioate <=> L-Lysine. meso-2,6-Diaminoheptanedioate <=> L-Lysine + CO2 (R00451, EC 4.1.1.20). Catalysed by diaminopimelate decarboxylase: lysA (HU772_000740), lysA (HU772_016180).

Glyoxylate cycle (module M00012, partly present)
1) Acetyl-CoA + Oxaloacetate <=> Citrate. Citrate + CoA <=> Acetyl-CoA + H2O + Oxaloacetate (R00351, EC 2.3.3.1, 2.3.3.5). Catalysed by citrate synthase: gltA (HU772_016395); 2-methylcitrate synthase: prpC (HU772_008965).
2) Citrate <=> cis-Aconitate. Citrate <=> cis-Aconitate + H2O (R01325, EC 4.2.1.3). Catalysed by aconitate hydratase: acnA (HU772_008150); aconitate hydratase 2 / 2-methylisocitrate dehydratase: acnB (HU772_008985).
3) cis-Aconitate <=> Isocitrate. Isocitrate <=> cis-Aconitate + H2O (R01900, EC 4.2.1.3). Catalysed by aconitate hydratase: acnA; aconitate hydratase 2 / 2-methylisocitrate dehydratase: acnB.
4) Isocitrate <=> Glyoxylate. Isocitrate <=> Succinate + Glyoxylate (R00479, EC 4.1.3.1). Catalysed by isocitrate/methylisocitrate lyase: aceA (HU772_009305).
5) Acetyl-CoA + Glyoxylate <=> (S)-Malate. (S)-Malate + CoA <=> Acetyl-CoA + H2O + Glyoxylate (R00472, EC 2.3.3.9). Catalysed by malate synthase: HU772_001910.
6) (S)-Malate <=> Oxaloacetate. Reaction R00342.

Trehalose biosynthesis, D-glucose-1P => trehalose (module M00565, partly present)
1) D-Glucose 1-phosphate <=> ADP-glucose. Reaction R00948.
